One subsystem of A. shahii H1 (complicatedZ/CGP), a genome-scale metabolic model of an organism or community that the file does not name: 6 reactions and 4 genes.
The model file names no subsystems; reactions are grouped by the subsystem or pathway that their identifiers have in BiGG, VMH, KEGG or MetaCyc, so a group may be only a fragment of its pathway.

1. Hydroxymethylbilane hydro-lyase(cyclizing), EC 4.2.1.75
   Hydroxymethylbilane <=> H2O + UroporphyrinogenIII  (cytosol)
   Genes: MIGLMCHO_00936

2. ATP:cob(I)yrinic acid-a,c-diamide Cobeta-adenosyltransferase, EC 2.5.1.17
   ATP + H+ + Cob(I)yrinate diamide => Triphosphate + Adenosyl cobyrinate diamide  (cytosol)
   Genes: MIGLMCHO_01493

3. L-Glutamate:tRNA(Glu) ligase (AMP-forming), EC 6.1.1.17, 6.1.1.24
   ATP + L-Glutamate + tRNA-Glu => PPi + AMP + H+ + L-Glutamyl-tRNA-Glu  (cytosol)
   Genes: MIGLMCHO_01381

4. ATP:cobinamide Cobeta-adenosyltransferase, EC 2.5.1.17
   ATP + H+ + Cobinamide => Triphosphate + Adenosyl cobinamide  (cytosol)
   Genes: MIGLMCHO_01493

5. ATP:cob(I)alamin Co-beta-adenosyltransferase, EC 2.5.1.17
   ATP + Cbl => Calomide + Triphosphate  (cytosol)
   Genes: MIGLMCHO_01493

6. Fe(II):oxygen oxidoreductase, EC 1.16.3.1
   O2 + 4 H+ + 4 Fe2+ => 2 H2O + 4 fe3  (cytosol)
   Genes: MIGLMCHO_01469

Subsystem: Porphyrin and chlorophyll metabolism